Cardiolipin Biosynthesis CL(20:4(5Z,8Z,11Z,14Z)/22:5(4Z,7Z,10Z,13Z,16Z)/20:5(5Z,8Z,11Z,14Z,17Z)/18:1(9Z)) (SMP0340576)

Organism: Mus musculus
Category: Metabolite Pathway / Metabolic

Description
Cardiolipin (CL) is an important component of the inner mitochondrial membrane where it constitutes about 20% of the total lipid composition. It is essential for the optimal function of numerous enzymes that are involved in mitochondrial energy metabolism (Wikipedia). Cardiolipin biosynthesis occurs mainly in the mitochondria, but there also exists an alternative synthesis route for CDP-diacylglycerol that takes place in the endoplasmic reticulum. This second route may supplement this pathway. All membrane-localized enzymes are coloured dark green in the image. First, dihydroxyacetone phosphate (or glycerone phosphate) from glycolysis is used by the cytosolic enzyme glycerol-3-phosphate dehydrogenase [NAD(+)] to synthesize sn-glycerol 3-phosphate. Second, the mitochondrial outer membrane enzyme glycerol-3-phosphate acyltransferase esterifies an acyl-group to the sn-1 position of sn-glycerol 3-phosphate to form 1-acyl-sn-glycerol 3-phosphate (lysophosphatidic acid or LPA). Third, the enzyme 1-acyl-sn-glycerol-3-phosphate acyltransferase converts LPA into phosphatidic acid (PA or 1,2-diacyl-sn-glycerol 3-phosphate) by esterifying an acyl-group to the sn-2 position of the glycerol backbone. PA is then transferred to the inner mitochondrial membrane to continue cardiolipin synthesis. Fourth, magnesium-dependent phosphatidate cytidylyltransferase catalyzes the conversion of PA into CDP-diacylglycerol. Fifth, CDP-diacylglycerol--glycerol-3-phosphate 3-phosphatidyltransferase synthesizes phosphatidylglycerophosphate (PGP). Sixth, phosphatidylglycerophosphatase and protein-tyrosine phosphatase dephosphorylates PGP to form phosphatidylglycerol (PG). Last, cardiolipin synthase catalyzes the synthesis of cardiolipin by transferring a phosphatidyl group from a second CDP-diacylglycerol to PG. It requires a divalent metal cation cofactor.

Reactions among these elements
1. Dihydroxyacetone phosphate + NADH => Glycerol 3-phosphate + NAD; catalyst: Glycerol-3-phosphate dehydrogenase [NAD(+)], cytoplasmic (Gpd1)
2. Arachidonyl-CoA + Glycerol 3-phosphate => Coenzyme A + LysoPA(20:4(5Z,8Z,11Z,14Z)/0:0); catalyst: Glycerol-3-phosphate acyltransferase (Gpam)
3. LysoPA(20:4(5Z,8Z,11Z,14Z)/0:0) + Osbondoyl-CoA => PA(20:4(5Z,8Z,11Z,14Z)/22:5(4Z,7Z,10Z,13Z,16Z)) + Coenzyme A; catalyst: 1-Acyl-sn-glycerol-3-phosphate acyltransferase epsilon (Agpat5)
4. Cytidine triphosphate + PA(20:4(5Z,8Z,11Z,14Z)/22:5(4Z,7Z,10Z,13Z,16Z)) => Pyrophosphate + CDP-DG(20:4(5Z,8Z,11Z,14Z)/22:5(4Z,7Z,10Z,13Z,16Z)); catalyst: Phosphatidate cytidylyltransferase 2 (Cds2)
5. CDP-DG(20:4(5Z,8Z,11Z,14Z)/22:5(4Z,7Z,10Z,13Z,16Z)) + Glycerol 3-phosphate => PGP(20:4(5Z,8Z,11Z,14Z)/22:5(4Z,7Z,10Z,13Z,16Z)) + Cytidine monophosphate; catalyst: CDP-diacylglycerol--glycerol-3-phosphate 3-phosphatidyltransferase, mitochondrial (Pgs1)

Proteins
Glycerol-3-phosphate dehydrogenase [NAD(+)], cytoplasmic (Gpd1, P13707); Glycerol-3-phosphate dehydrogenase [NAD(+)], cytoplasmic (Gpd1, Q5DTS5); 1-Acyl-sn-glycerol-3-phosphate acyltransferase epsilon (Agpat5, Q9D1E8); 1-acyl-sn-glycerol-3-phosphate acyltransferase epsilon (Agpat5, Q8CGN6); Phosphatidate cytidylyltransferase 2 (Cds2, Q99L43); Phosphatidate cytidylyltransferase 2 (Cds2, Q6NSU1); CDP-diacylglycerol--glycerol-3-phosphate 3-phosphatidyltransferase, mitochondrial (Pgs1, Q8BHF7); CDP-diacylglycerol--glycerol-3-phosphate 3-phosphatidyltransferase, mitochondrial (Pgs1, Q8R4R7); Phosphatidylglycerophosphatase and protein-tyrosine phosphatase 1 (Ptpmt1, Q66GT5); Phosphatidylglycerophosphatase and protein-tyrosine phosphatase 1 (Ptpmt1, Q9D622); Glycerol-3-phosphate acyltransferase; Cardiolipin synthase

Genes in the diagram
Gpam, Crls1

Metabolites
Arachidonyl-CoA; CDP-DG(20:4(5Z,8Z,11Z,14Z)/22:5(4Z,7Z,10Z,13Z,16Z)); Coenzyme A; Cytidine monophosphate; Cytidine triphosphate; Dihydroxyacetone phosphate; Glycerol 3-phosphate; Hydrogen Ion; LysoPA(20:4(5Z,8Z,11Z,14Z)/0:0); NAD; NADH; Osbondoyl-CoA; PA(20:4(5Z,8Z,11Z,14Z)/22:5(4Z,7Z,10Z,13Z,16Z)); PG(16:0/16:0); PGP(20:4(5Z,8Z,11Z,14Z)/22:5(4Z,7Z,10Z,13Z,16Z)); Phosphate; Pyrophosphate; Water

References
PMID 3027100, PMID 3755721, PMID 3015943, PMID 1721057, PMID 16682971, PMID 16141072